AGORA2 Clostridiales bacterium mt11: Heme synthesis
Organism: Clostridiales bacterium mt11
3 reactions.

1. Porphobilinogen Synthase (PPBNGS), EC 4.2.1.24
   2 5-Amino-4-oxopentanoate => 2 H2O + H+ + Porphobilinogen  (cytosol)

2. Hydroxymethylbilane Synthase (HMBS), EC 2.5.1.61, 4.3.1.8
   H2O + 4 Porphobilinogen => Hydroxymethylbilane + 4 Ammonium  (cytosol)

3. Uroporphyrinogen-Iii Synthase (UPP3S), EC 4.2.1.75
   Hydroxymethylbilane => H2O + Uroporphyrinogen III  (cytosol)